Biosynthesis of nucleotide sugars - Pyrococcus woesei
KEGG pathway pwe01250
Organism: Pyrococcus woesei (Prokaryotes > Archaea > Methanobacteriota > Pyrococcus)
Projected from a reference pathway through KEGG orthologs, so not all of it need apply to this organism.
Only part of this genome's gene assignments is listed here.
Class: Pathway map

UDP-GlcNAc biosynthesis, prokaryotes, Fru-6P => UDP-GlcNAc (module M00909, complete in this genome)
(1) D-Fructose 6-phosphate => D-Glucosamine 6-phosphate. L-Glutamine + D-Fructose 6-phosphate <=> L-Glutamate + D-Glucosamine 6-phosphate (R00768, EC 2.6.1.16). Catalysed by glutamine---fructose-6-phosphate transaminase (isomerizing): glmS (ACMFNG_03765).
(2) D-Glucosamine 6-phosphate => alpha-D-Glucosamine 1-phosphate. Reaction R02060.
(3) alpha-D-Glucosamine 1-phosphate => N-Acetyl-alpha-D-glucosamine 1-phosphate. Acetyl-CoA + alpha-D-Glucosamine 1-phosphate <=> CoA + N-Acetyl-alpha-D-glucosamine 1-phosphate (R05332, EC 2.3.1.157). Catalysed by UDP-N-acetylglucosamine diphosphorylase / glucose-1-phosphate thymidylyltransferase / UDP-N-acetylgalactosamine diphosphorylase / glucosamine-1-phosphate N-acetyltransferase / galactosamine-1-phosphate N-acetyltransferase: glmU (ACMFNG_04165).
(4) N-Acetyl-alpha-D-glucosamine 1-phosphate => UDP-N-acetyl-alpha-D-glucosamine. UTP + N-Acetyl-alpha-D-glucosamine 1-phosphate <=> Diphosphate + UDP-N-acetyl-alpha-D-glucosamine (R00416, EC 2.7.7.23). Catalysed by UDP-N-acetylglucosamine diphosphorylase / glucose-1-phosphate thymidylyltransferase / UDP-N-acetylgalactosamine diphosphorylase / glucosamine-1-phosphate N-acetyltransferase / galactosamine-1-phosphate N-acetyltransferase: glmU.

UDP-GalNAc biosynthesis, Fru-6P => UDP-GalNAc (module M01002, partly present)
(1) D-Fructose 6-phosphate => D-Glucosamine 6-phosphate. Reaction R00768 (glmS), as in step 1 of module M00909.
(2) D-Glucosamine 6-phosphate <=> D-Galactosamine 6-phosphate. Reaction R12220.
(3) D-Galactosamine 6-phosphate => alpha-D-Galactosamine 1-phosphate. Reaction R12221.
(4) alpha-D-Galactosamine 1-phosphate => N-Acetyl-alpha-D-galactosamine 1-phosphate. Acetyl-CoA + alpha-D-Galactosamine 1-phosphate <=> CoA + N-Acetyl-alpha-D-galactosamine 1-phosphate (R12242, EC 2.3.1.276). Catalysed by UDP-N-acetylglucosamine diphosphorylase / glucose-1-phosphate thymidylyltransferase / UDP-N-acetylgalactosamine diphosphorylase / glucosamine-1-phosphate N-acetyltransferase / galactosamine-1-phosphate N-acetyltransferase: glmU.
(5) N-Acetyl-alpha-D-galactosamine 1-phosphate => UDP-N-acetyl-D-galactosamine. UTP + N-Acetyl-alpha-D-galactosamine 1-phosphate <=> Diphosphate + UDP-N-acetyl-D-galactosamine (R10183, EC 2.7.7.83). Catalysed by UDP-N-acetylglucosamine diphosphorylase / glucose-1-phosphate thymidylyltransferase / UDP-N-acetylgalactosamine diphosphorylase / glucosamine-1-phosphate N-acetyltransferase / galactosamine-1-phosphate N-acetyltransferase: glmU.

Further reactions
  D-Glucose 1-phosphate => dTDP-glucose. dTTP + D-Glucose 1-phosphate <=> Diphosphate + dTDP-glucose (R02328, EC 2.7.7.24). Catalysed by UDP-N-acetylglucosamine diphosphorylase / glucose-1-phosphate thymidylyltransferase / UDP-N-acetylgalactosamine diphosphorylase / glucosamine-1-phosphate N-acetyltransferase / galactosamine-1-phosphate N-acetyltransferase: glmU.
  D-Mannose 6-phosphate <=> D-Mannose 1-phosphate (R01818, EC 5.4.2.8). Catalysed by phosphomannomutase / phosphoglucomutase: glmM (ACMFNG_06075).
  alpha-D-Glucose 6-phosphate => D-Glucose 1-phosphate. D-Glucose 1-phosphate <=> alpha-D-Glucose 6-phosphate (R00959, EC 5.4.2.2). Catalysed by phosphomannomutase / phosphoglucomutase: glmM.

Modules complete in this genome
  UDP-GlcNAc biosynthesis, prokaryotes, Fru-6P => UDP-GlcNAc (M00909)
  GDP-Man biosynthesis, Fru-6P => GDP-Man (M01000)
